Lactobacillus paracollinoides strain TMW 1.1979 (Tjmoutinho/Lactobacillus): Thiamine metabolism
Organism: Secundilactobacillus paracollinoides
7 reactions and 8 genes.
The model file names no subsystems; reactions are grouped by the subsystem or pathway that their identifiers have in BiGG, VMH, KEGG or MetaCyc, so a group may be only a fragment of its pathway.

1. ATP:thiamine diphosphotransferase (rxn00440_c), EC 2.7.6.2
   ATP + Thiamin <-> AMP + TPP + H+  (cytosol)
   Genes: 240427_._19_._peg_._2674

2. ATP:thiamin-phosphate phosphotransferase (rxn00438_c), EC 2.7.4.16
   ATP + H+ + Thiamine phosphate <-> ADP + TPP  (cytosol)
   Genes: 240427_._19_._peg_._2644

3. Thiamin hydrolase (rxn01537_c), EC 3.5.99.2
   H2O + Thiamin -> H+ + Toxopyrimidine + 4-Methyl-5--2-hydroxyethyl-thiazole  (cytosol)
   Genes: 240427_._19_._peg_._2081

4. ATP:4-amino-5-hydroxymethyl-2-methylpyrimidine 5-phosphotransferase (rxn02484_c), EC 2.7.1.49
   ATP + Toxopyrimidine <-> ADP + H+ + 4-Amino-5-phosphomethyl-2-methylpyrimidine  (cytosol)
   Genes: 240427_._19_._peg_._455 or 240427_._19_._peg_._456

5. ATP:4-amino-2-methyl-5-phosphomethylpyrimidine phosphotransferase (rxn03108_c), EC 2.7.4.7
   ATP + H+ + 4-Amino-5-phosphomethyl-2-methylpyrimidine <-> ADP + 4-Amino-2-methyl-5-diphosphomethylpyrimidine  (cytosol)
   Genes: 240427_._19_._peg_._455 or 240427_._19_._peg_._456

6. 2-methyl-4-amino-5-hydroxymethylpyrimidine-diphosphate:4-methyl-5-(2-phosphoethyl)-thiazole 2-methyl-4-aminopyridine-5-methenyltransferase (rxn02305_c), EC 2.5.1.3
   4-Methyl-5--2-phosphoethyl-thiazole + 4-Amino-2-methyl-5-diphosphomethylpyrimidine <-> PPi + Thiamine phosphate  (cytosol)
   Genes: 240427_._19_._peg_._454 or 240427_._19_._peg_._562

7. ATP:4-methyl-5-(2-hydroxyethyl)-thiazole 2-phosphotransferase (rxn03075_c), EC 2.7.1.50
   ATP + 4-Methyl-5--2-hydroxyethyl-thiazole <-> ADP + H+ + 4-Methyl-5--2-phosphoethyl-thiazole  (cytosol)
   Genes: 240427_._19_._peg_._457

Genes: 240427_._19_._peg_._454, 240427_._19_._peg_._562, 240427_._19_._peg_._455, 240427_._19_._peg_._456, 240427_._19_._peg_._2674, 240427_._19_._peg_._2081, 240427_._19_._peg_._457, 240427_._19_._peg_._2644